Faecimonas_sp017886705_corn_gapFilled_adapted (ParkinsonLab/Chicken_microbiome): xanthine and xanthosine salvage
Organism: an organism or community that the file does not name
11 reactions and 2 genes.

reaction | equation | compartment | EC | gene rule | PMID
rxn01138_c0: Adenosine:phosphate alpha-D-ribosyltransferase | Phosphate + Adenosine <-> Ribose 1-phosphate + Adenine | cytosol | 2.4.2.1 | k141_213_29433_30143 | -
rxn01859_c0: Deoxyadenosine:orthophosphate ribosyltransferase | Phosphate + Deoxyadenosine <-> Adenine + deoxyribose-1-phosphate | cytosol | 2.4.2.1 | k141_213_29433_30143 | -
rxn01446_c0: Deoxyguanosine:orthophosphate ribosyltransferase | Phosphate + Deoxyguanosine <-> deoxyribose-1-phosphate + Guanine | cytosol | 2.4.2.2, 2.4.2.4 | k141_213_29433_30143 or k141_214_38400_39578 | -
rxn01548_c0: guanosine:phosphate alpha-D-ribosyltransferase | Phosphate + Guanosine <-> Ribose 1-phosphate + Guanine | cytosol | 2.4.2.1 | k141_213_29433_30143 | -
rxn01358_c0: inosine:phosphate alpha-D-ribosyltransferase | Phosphate + Inosine <-> Ribose 1-phosphate + HYXN | cytosol | 2.4.2.1 | k141_213_29433_30143 | -
rxn01985_c0: Deoxyinosine:orthophosphate ribosyltransferase | Phosphate + Deoxyinosine <-> deoxyribose-1-phosphate + HYXN | cytosol | 2.4.2.2, 2.4.2.4 | k141_213_29433_30143 or k141_214_38400_39578 | -
rxn01799_c0: deoxyuridine:orthophosphate 2-deoxy-D-ribosyltransferase | Phosphate + Deoxyuridine <-> Uracil + deoxyribose-1-phosphate | cytosol | 2.4.2.2, 2.4.2.4 | k141_213_29433_30143 or k141_214_38400_39578 | -
rxn01684_c0: purine-nucleoside:phosphate ribosyltransferase | Phosphate + Nebularine <-> Ribose 1-phosphate + Purine | cytosol | 2.4.2.1 | k141_213_29433_30143 | -
rxn01646_c0: N-Ribosylnicotinamide:orthophosphate ribosyltransferase | Phosphate + N-Ribosylnicotinamide -> H+ + Ribose 1-phosphate + Nicotinamide | cytosol | 2.4.2.1 | k141_213_29433_30143 | -
rxn01647_c0: Nicotinate D-ribonucleoside:orthophosphate ribosyltransferase | Phosphate + Nicotinate D-ribonucleoside -> H+ + Ribose 1-phosphate + Niacin | cytosol | 2.4.2.1 | k141_213_29433_30143 | -
rxn01649_c0: Xanthosine:orthophosphate ribosyltransferase | Phosphate + Xanthosine -> Ribose 1-phosphate + XAN | cytosol | 2.4.2.1 | k141_213_29433_30143 | -

Genes: k141_213_29433_30143, k141_214_38400_39578